Pathway: Sulfur cycle - Streptococcus porcinus
KEGG pathway spoc01320
Organism: Streptococcus porcinus (Prokaryotes > Bacteria > Bacilli > Streptococcus)
Projected from a reference pathway through KEGG orthologs, so not all of it need apply to this organism.
Class: Pathway map

Sulfur is one of the six most common chemical elements CHNOPS that constitute living organisms. This map shows a biogeochemical cycle of sulfur compounds and how different microorganisms are responsible for chemical transformations under different environments including atmospheric, hydrospheric and lithospheric environments. Details of chemical reactions and responsible enzymes are shown in map00920 for Sulfur metabolism. Here chemical transformations are represented by KEGG modules, including sulfur reduction from elemental sulfur to hydrogen sulfide by sulfur-reducing bacteria and archaea, sulfide oxidation from hydrogen sulfide to elemental sulfur by sulfur-oxidizing phototrophs, sulfur oxidataion from thiosulfate to sulfate by sulfur-oxidizing chemotrophs, dissimilatory sulfate reduction by sulfate-reducing bacteria and archaea, and assimilatory sulfate reduction by both prokaryotes and eukaryotes excluding animals.

Reactions:
* Hydrogen sulfide => L-Cysteine. O-Acetyl-L-serine + Hydrogen sulfide <=> L-Cysteine + Acetate (R00897, EC 2.5.1.47). Catalysed by cysteine synthase: cysK (NCTC10925_01510).

Modules complete in this genome:
* Cysteine biosynthesis, serine => cysteine (M00021)
